Vitamin B6 metabolism in Pseudomonas fulva 12-X
Subsystem of KBase model GCF_000213805.1, a genome-scale metabolic model of Pseudomonas fulva 12-X. It holds 12 reactions and 11 genes.
The model file names no subsystems; reactions are grouped by the subsystem or pathway that their identifiers have in BiGG, VMH, KEGG or MetaCyc, so a group may be only a fragment of its pathway.

reaction | equation | compartment | EC | gene rule | PMID
rxn04070_c0: pyridoxine 5'-phosphate synthase | 1-deoxy-D-xylulose5-phosphate + 3-Amino-2-oxopropyl phosphate → 2 H2O + Phosphate + H+ + Pyridoxine phosphate | cytosol | 2.6.99.2 | PSEFU_RS16180 | -
rxn01396_c0: ATP:pyridoxine 5'-phosphotransferase | ATP + Pyridoxol ⇌ ADP + H+ + Pyridoxine phosphate | cytosol | 2.7.1.-, 2.7.1.35 | PSEFU_RS08690 | -
rxn00209_c0: Pyridoxine 5-phosphate:oxygen oxidoreductase (deaminating) | O2 + Pyridoxine phosphate → Pyridoxal phosphate + H2O2 | cytosol | 1.4.3.5 | PSEFU_RS16710 | -
rxn00124_c0: ATP:pyridoxal 5'-phosphotransferase | ATP + Pyridoxal ⇌ ADP + Pyridoxal phosphate + H+ | cytosol | 2.7.1.35 | PSEFU_RS08690 | -
rxn01331_c0: D-erythrose 4-phosphate:NAD+ oxidoreductase | H2O + NAD + D-Erythrose4-phosphate → NADH + 2 H+ + 4-Phosphoerythronate | cytosol | 1.2.1.72 | PSEFU_RS10275 or PSEFU_RS01735 | -
rxn02939_c0: 4-phospho-D-erythronate:NAD+ 2-oxidoreductase | NAD + 4-Phosphoerythronate ⇌ NADH + H+ + 2-Oxo-3-hydroxy-4-phosphobutanoate | cytosol | 1.1.1.290 | PSEFU_RS14195 | -
rxn03445_c0: O-Phospho-4-hydroxy-L-threonine:2-oxoglutarate aminotransferase | 2-Oxoglutarate + 4-(Phosphonooxy)-threonine ⇌ L-Glutamate + 2-Oxo-3-hydroxy-4-phosphobutanoate | cytosol | 2.6.1.52 | PSEFU_RS10075 | -
rxn03951_c0: NAD-dependent threonine 4-phosphate dehydrogenase | NAD + 4-(Phosphonooxy)-threonine ⇌ NADH + H+ + 2-Amino-3-oxo-4-phosphonooxybutyrate | cytosol | 1.1.1.262 | PSEFU_RS17555 and PSEFU_RS19760 and PSEFU_RS00365 | -
rxn03446_c0: O-Phospho-4-hydroxy-L-threonine phospho-lyase (adding water) | H2O + 4-(Phosphonooxy)-threonine → Phosphate + 4-Hydroxy-L-threonine | cytosol | 4.2.3.1 | PSEFU_RS05290 | -
rxn01807_c0: ATP:pyridoxal 5'-phosphotransferase | ATP + PM ⇌ ADP + H+ + Pyridoxamine phosphate | cytosol | 2.7.1.35 | PSEFU_RS08690 | -
rxn00208_c0: Pyridoxamine-5'-phosphate:oxygen oxidoreductase (deaminating) | H2O + O2 + Pyridoxamine phosphate → NH3 + Pyridoxal phosphate + H2O2 | cytosol | 1.4.3.5 | PSEFU_RS16710 | -
rxn05144_c0: Pyridoxal 5-phosphate synthase | L-Glutamine + Glyceraldehyde3-phosphate + D-Ribulose5-phosphate → 3 H2O + Phosphate + Pyridoxal phosphate + L-Glutamate + H+ | cytosol | - | - | -

Genes: PSEFU_RS16180, PSEFU_RS10275, PSEFU_RS01735, PSEFU_RS16710, PSEFU_RS17555, PSEFU_RS19760, PSEFU_RS00365, PSEFU_RS14195, PSEFU_RS08690, PSEFU_RS05290, PSEFU_RS10075